One subsystem of GCF_009876425.1 (pascalaldo/bigg_models_data), a genome-scale metabolic model of an organism or community that the file does not name: 5 reactions and 4 genes.
The model file names no subsystems; reactions are grouped by the subsystem or pathway that their identifiers have in BiGG, VMH, KEGG or MetaCyc, so a group may be only a fragment of its pathway.

1. Anthranilate synthase 2, EC 4.1.3.27
   Chorismate + Ammonium -> Anthranilate + H2O + H+ + Pyruvate  (cytosol)
   Genes: CLOINNGCF_009876425_10560 and CLOINNGCF_009876425_10565

2. Prephenate transaminase
   L-Glutamate + H+ + Prephenate <-> L-Arogenate + 2-Oxoglutarate  (cytosol)

3. ARNO
   L-Arogenate + NAD+ -> CO2 + H+ + NADH + L-Tyrosine  (cytosol)
   Genes: CLOINNGCF_009876425_13300

4. L-Arogenate hydro-lyase, EC 4.2.1.51, 4.2.1.91
   L-Arogenate -> CO2 + H2O + L-Phenylalanine  (cytosol)
   Genes: CLOINNGCF_009876425_13275

5. C4HP
   3-(4-Hydroxyphenyl)pyruvate + H+ <-> 4-Hydroxyphenylacetaldehyde + CO2  (cytosol)

Subsystem: Phenylalanine, tyrosine and tryptophan biosynthesis